One subsystem of GCF_964239715.1 (pascalaldo/bigg_models_data), a genome-scale metabolic model of an organism or community that the file does not name: 7 reactions and 1 gene.
The model file names no subsystems; reactions are grouped by the subsystem or pathway that their identifiers have in BiGG, VMH, KEGG or MetaCyc, so a group may be only a fragment of its pathway.

reaction | equation | compartment | EC | gene rule | PMID
2 4 dienoyl CoA reductase | 2 trans 4 cis decadienoyl CoA + H+ + NADPH -> Trans-Dec-2-enoyl-CoA + NADP+ | cytosol | - | CLOINNGCF_964239715_07235 | -
Fatty acid oxidation (tetradecanoate) | ATP + 7 CoA + 6 FAD + 6 H2O + 6 NAD+ + Tetradecanoate (n-C14:0) -> 7 Acetyl-CoA + AMP + 6 FADH2 + 6 H+ + 6 NADH + Diphosphate | cytosol | - | - | -
FAO10 | ATP + 9 CoA + 7 FAD + 8 H2O + 8 NAD+ + Octadecenoate (n-C18:1) -> 9 Acetyl-CoA + AMP + 7 FADH2 + 8 H+ + 8 NADH + Diphosphate | cytosol | - | - | -
FAO11 | ATP + 8 CoA + 6 FAD + 7 H2O + Hexadecenoate (n-C16:1) + 7 NAD+ -> 8 Acetyl-CoA + AMP + 6 FADH2 + 7 H+ + 7 NADH + Diphosphate | cytosol | - | - | -
Fatty acid oxidation (octadecanoate) | ATP + 9 CoA + 8 FAD + 8 H2O + 8 NAD+ + Octadecanoate (n-C18:0) -> 9 Acetyl-CoA + AMP + 8 FADH2 + 8 H+ + 8 NADH + Diphosphate | cytosol | - | - | -
Fatty acid synthase  n C120 | Decanoate (n-C10:0) + 3 H+ + Malonyl CoA + 2 NADPH -> CO2 + CoA + Dodecanoate (n-C12:0) + H2O + 2 NADP+ | cytosol | 2.3.1.85 | - | -
PLCD | H2O + Phosphatidyl 1D myo inositol -> 1,2-Diacyl-sn-glycerol (dihexadecanoyl, n-C16:0) + H+ + 1D-myo-Inositol 1-phosphate | cytosol | - | - | -

Subsystem: Fatty Acid Metabolism